Glycolysis / Gluconeogenesis in Francisella tularensis subsp. holarctica (strain FTNF002-00 / FTA)
Subsystem of Path2Models BMID000000141737, a genome-scale metabolic model of Francisella tularensis subsp. holarctica (strain FTNF002-00 / FTA). It holds 35 reactions and 24 genes.
The model assigns no subsystems; reactions are grouped by the KEGG pathway of their KEGG reaction, so a group may be only a fragment of its pathway. Arrows are two-way because the pipeline did not curate directions.

- D-fructofuranose 1,6-bisphosphate(4-) <=> D-glyceraldehyde 3-phosphate + glycerone phosphate in the intracellular. D-fructose-1,6-bisphosphate D-glyceraldehyde-3-phosphate-lyase (glycerone-phosphate-forming) (EC 4.1.2.13), encoded by FTA_1212. KEGG R01068, R01070.
- H(+) + NADH(2-) + 3-phosphonato-D-glyceroyl phosphate(4-) <=> D-glyceraldehyde 3-phosphate + NAD(+) + phosphate in the intracellular. D-glyceraldehyde-3-phosphate:NAD+ oxidoreductase (phosphorylating) (EC 1.2.1.12, 1.2.1.13, 1.2.1.59), encoded by FTA_1209. KEGG R01061.
- glycerone phosphate <=> D-glyceraldehyde 3-phosphate in the intracellular. D-glyceraldehyde-3-phosphate aldose-ketose-isomerase (EC 5.3.1.1), encoded by FTA_1886. KEGG R01015.
- H(+) + 3-phosphonato-D-glyceroyl phosphate(4-) + NADPH <=> NADP(+) + D-glyceraldehyde 3-phosphate + phosphate in the intracellular. D-glyceraldehyde-3-phosphate:NADP+ oxidoreductase (phosphorylating) (EC 1.2.1.13, 1.2.1.59), encoded by FTA_1209. KEGG R01063.
- H2O + NADP(+) + acetaldehyde <=> 2 H(+) + acetate + NADPH in the intracellular. Acetaldehyde:NADP+ oxidoreductase (EC 1.2.1.3, 1.2.1.4, 1.2.1.5), encoded by FTA_1064. KEGG R00711.
- H2O + acetaldehyde + NAD(+) <=> 2 H(+) + NADH(2-) + acetate in the intracellular. Acetaldehyde:NAD+ oxidoreductase (EC 1.17.1.4, 1.2.1.18, 1.2.1.19, 1.2.1.21, 1.2.1.22, 1.2.1.24, 1.2.1.28, 1.2.1.3, 1.2.1.31, 1.2.1.32, 1.2.1.36, 1.2.1.39, 1.2.1.41, 1.2.1.46, 1.2.1.47, 1.2.1.48, 1.2.1.5, 1.2.1.69, 1.2.1.8, 1.5.1.12), encoded by FTA_1064. KEGG R00710.
- diphosphate(3-) + AMP + acetyl-CoA(4-) <=> CoA + acetate + ATP in the intracellular. Acetate:CoA ligase (AMP-forming) (EC 6.2.1.1), encoded by FTA_1434. KEGG R00235.
- CoA + acetate + ATP <=> acetyl-CoA(4-) + ADP + phosphate in the intracellular. Acetate:CoA ligase (ADP-forming) (EC 6.2.1.13), encoded by FTA_1434. KEGG R00229.
- dihydrolipoylprotein + acetyl-CoA(4-) <=> CoA + [Dihydrolipoyllysine-residue acetyltransferase] S-acetyldihydrolipoyllysine in the intracellular. acetyl-CoA:enzyme N6-(dihydrolipoyl)lysine S-acetyltransferase (EC 2.3.1.12), encoded by FTA_0329 or FTA_0328 or FTA_0330. KEGG R02569.
- H(+) + [Dihydrolipoyllysine-residue acetyltransferase] S-acetyldihydrolipoyllysine + Thiamine diphosphate <=> 2-Hydroxyethyl-ThPP + Enzyme N6-(lipoyl)lysine in the intracellular. R03270 (EC 1.2.4.1), encoded by FTA_0328 or FTA_0329 or FTA_0330. KEGG R03270.
- H(+) + H(+) + pyruvate + Thiamine diphosphate <=> CO(2) + 2-Hydroxyethyl-ThPP in the intracellular. pyruvate:thiamin diphosphate acetaldehydetransferase (decarboxylating) (EC 1.2.4.1, 2.2.1.6, 4.1.1.1), encoded by FTA_0328 or FTA_0965 or FTA_0329 or FTA_0330. KEGG R00014.
- CO(2) + ADP + phosphoenolpyruvate <=> ATP + oxaloacetate in the intracellular. ATP:oxaloacetate carboxy-lyase (transphosphorylating;phosphoenolpyruvate-forming) (EC 4.1.1.49), encoded by FTA_1704. KEGG R00341.
- H(+) + oxaloacetate + GTP <=> CO(2) + GDP(2-) + phosphoenolpyruvate in the intracellular. GTP:oxaloacetate carboxy-lyase (adding GTP;phosphoenolpyruvate-forming) (EC 4.1.1.32), encoded by FTA_1704. KEGG R00431.
- H(+) + CO(2) + reduced ferredoxin + acetyl-CoA(4-) <=> CoA + oxidized ferredoxin + pyruvate in the intracellular. pyruvate:ferredoxin 2-oxidoreductase (CoA-acetylating) (EC 1.2.7.-, 1.2.7.1), encoded by FTA_0328 or FTA_0329 or FTA_0330. KEGG R01196.
- pyruvate + ATP <=> H(+) + ADP + phosphoenolpyruvate in the intracellular. ATP:pyruvate 2-O-phosphotransferase (EC 2.7.1.40), encoded by FTA_1211 or FTA_1385. KEGG R00200.
- H2O + phosphoenolpyruvate <=> 2-phospho-D-glycerate in the intracellular. 2-phospho-D-glycerate hydro-lyase (phosphoenolpyruvate-forming) (EC 4.2.1.11), encoded by FTA_1611. KEGG R00658.
- 3-phospho-D-glycerate <=> 2-phospho-D-glycerate in the intracellular. 2-Phospho-D-glycerate 2,3-phosphomutase (EC 5.4.2.1, 5.4.2.4), encoded by FTA_1575. KEGG R01518.
- H(+) + CO(2) + phosphoenolpyruvate + IDP <=> ITP(3-) + oxaloacetate in the intracellular. ITP:oxaloacetate carboxy-lyase (adding ITP; phosphoenolpyruvate-forming) (EC 4.1.1.32, 4.1.1.49), encoded by FTA_1704. KEGG R00726.
- H(+) + NADH(2-) + pyruvate <=> (S)-lactate + NAD(+) in the intracellular. (S)-Lactate:NAD+ oxidoreductase (EC 1.1.1.27), encoded by FTA_0229 or FTA_1022. KEGG R00703.
- H(+) + NADH(2-) + Enzyme N6-(lipoyl)lysine <=> dihydrolipoylprotein + NAD(+) in the intracellular. enzyme N6-(dihydrolipoyl)lysine:NAD+ oxidoreductase (EC 1.8.1.4), encoded by FTA_0330 or FTA_1889 or FTA_1890 or FTA_0328 or FTA_0329. KEGG R07618.
- H2O + D-fructofuranose 1,6-bisphosphate(4-) <=> beta-D-fructofuranose 6-phosphate(2-) + phosphate in the intracellular. D-Fructose-1,6-bisphosphate 1-phosphohydrolase (EC 3.1.3.11), encoded by FTA_1800. KEGG R00762, R04780.
- beta-D-fructofuranose 6-phosphate(2-) <=> alpha-D-glucose 6-phosphate(2-) in the intracellular. alpha-D-Glucose 6-phosphate ketol-isomerase (EC 5.3.1.9), encoded by FTA_1561. KEGG R02740.
- alpha-D-glucose 6-phosphate(2-) <=> alpha-D-glucose 1-phosphate(2-) in the intracellular. alpha-D-Glucose 1-phosphate 1,6-phosphomutase (EC 5.4.2.10, 5.4.2.2, 5.4.2.5, 5.4.2.6, 5.4.2.8), encoded by FTA_0510. KEGG R00959.
- alpha-D-glucose 6-phosphate(2-) <=> beta-D-glucose 6-phosphate(2-) in the intracellular. alpha-D-Glucose 6-phosphate ketol-isomerase (EC 5.1.3.15, 5.3.1.9), encoded by FTA_1561. KEGG R02739.
- beta-D-fructofuranose 6-phosphate(2-) <=> beta-D-glucose 6-phosphate(2-) in the intracellular. D-glucose-6-phosphate aldose-ketose-isomerase (EC 5.3.1.9), encoded by FTA_1561. KEGG R00771, R03321.
- H(+) + beta-D-glucose 6-phosphate(2-) + ADP <=> beta-D-glucose + ATP in the intracellular. ATP:beta-D-glucose 6-phosphotransferase (EC 2.7.1.1, 2.7.1.2), encoded by FTA_0426 or FTA_1350. KEGG R01600.
- beta-D-glucose + an oligophosphate <=> an oligophosphate + beta-D-glucose 6-phosphate(2-) in the intracellular. Polyphosphate:D-glucose 6-phosphotransferase (EC 2.7.1.63), encoded by FTA_0426 or FTA_1350. KEGG R02187.
- an oligophosphate + alpha-D-glucose <=> an oligophosphate + alpha-D-glucose 6-phosphate(2-) in the intracellular. Polyphosphate:D-glucose 6-phosphotransferase (EC 2.7.1.63), encoded by FTA_0426 or FTA_1350. KEGG R02189.
- H(+) + alpha-D-glucose 6-phosphate(2-) + ADP <=> ATP + alpha-D-glucose in the intracellular. ATP:alpha-D-glucose 6-phosphotransferase (EC 2.7.1.1, 2.7.1.2), encoded by FTA_0426 or FTA_1350. KEGG R01786.
- H2O + alpha-D-glucose 6-phosphate(2-) <=> phosphate + alpha-D-glucose in the intracellular. alpha-D-Glucose 6-phosphate phosphohydrolase (EC 3.1.3.9), encoded by FTA_0426 or FTA_1350. KEGG R01788.
- H(+) + AMP + alpha-D-glucose 6-phosphate(2-) <=> ADP + alpha-D-glucose in the intracellular. ADP:D-glucose 6-phosphotransferase (EC 2.7.1.147), encoded by FTA_0426 or FTA_1350. KEGG R09085.
- H(+) + AMP + beta-D-glucose 6-phosphate(2-) <=> beta-D-glucose + ADP in the intracellular. ADP:D-glucose 6-phosphotransferase (EC 2.7.1.147), encoded by FTA_0426 or FTA_1350. KEGG R09086.
- H(+) + D-fructofuranose 1,6-bisphosphate(4-) + ADP <=> ATP + beta-D-fructofuranose 6-phosphate(2-) in the intracellular. ATP:D-fructose-6-phosphate 1-phosphotransferase (EC 2.7.1.11), encoded by FTA_1800. KEGG R00756, R04779.
- H(+) + AMP + D-fructofuranose 1,6-bisphosphate(4-) <=> ADP + beta-D-fructofuranose 6-phosphate(2-) in the intracellular. ADP:D-fructose-6-phosphate 1-phosphotransferase (EC 2.7.1.146), encoded by FTA_1800. KEGG R05805, R09084.
- 3-phosphonato-D-glyceroyl phosphate(4-) + ADP <=> 3-phospho-D-glycerate + ATP in the intracellular. ATP:3-phospho-D-glycerate 1-phosphotransferase (EC 2.7.2.3), encoded by FTA_1210. KEGG R01512.

Genes: FTA_1212, FTA_1064, FTA_0328, FTA_0965, FTA_0329, FTA_0330, FTA_1211, FTA_1385, FTA_1611, FTA_1575, FTA_1209, FTA_1886, FTA_1800, FTA_1561, FTA_0510, FTA_0426, FTA_1350, FTA_1889, FTA_1890, FTA_1210, FTA_1704, FTA_1434, FTA_0229, FTA_1022